Organism: Bos taurus
Category: Metabolite Pathway / Metabolic
Propagated by homology from SMP0025673

## Description
A triglyceride (TG, triacylglycerol, TAG, or triacylglyceride) is an ester derived from glycerol and three fatty acids. Triglycerides are the main constituents of body fat in humans and other animals, as well as vegetable fat. They are also present in the blood to enable the bidirectional transference of adipose fat and blood glucose from the liver, and are a major component of human skin oils. (Wikipedia) De novo biosynthesis of triglycerides is also known as the phosphatidic acid pathway, and it is mainly associated with the liver and adipose tissue. All membrane-localized enzymes are coloured dark green in the image. First, dihydroxyacetone phosphate (or glycerone phosphate) from glycolysis is used by the cytosolic enzyme glycerol-3-phosphate dehydrogenase [NAD(+)] to synthesize sn-glycerol 3-phosphate. Second, the mitochondrial outer membrane enzyme glycerol-3-phosphate acyltransferase esterifies an acyl-group to the sn-1 position of sn-glycerol 3-phosphate to form 1-acyl-sn-glycerol 3-phosphate (lysophosphatidic acid or LPA). The next three steps are localized to the endoplasmic reticulum membrane. The enzyme 1-acyl-sn-glycerol-3-phosphate acyltransferase converts LPA into phosphatidic acid (1,2-diacyl-sn-glycerol 3-phosphate) by esterifying an acyl-group to the sn-2 position of the glycerol backbone. Next, magnesium-dependent phosphatidate phosphatase catalyzes the conversion of phosphatidic acid into diacylglycerol. Last, the enzyme diacylglycerol O-acyltransferase synthesizes triacylglycerol from diacylglycerol and a fatty acyl-CoA.

## Proteins
Glycerol-3-phosphate dehydrogenase [NAD(+)], cytoplasmic (GPD1, Q5EA88)

## Metabolites
Clupanodonoyl-CoA; Coenzyme A; DG(18:3(9Z,12Z,15Z)/16:1(9Z)/0:0); Dihydroxyacetone phosphate; Glycerol 3-phosphate; Hydrogen Ion; LysoPA(18:3(9Z,12Z,15Z)/0:0); NAD; NADH; PA(18:3(9Z,12Z,15Z)/16:1(9Z)); Palmitoleyl-CoA; Phosphate; TG(18:3(9Z,12Z,15Z)/16:1(9Z)/22:5(7Z,10Z,13Z,16Z,19Z)); Water; α-Linolenoyl-CoA

## Reactions among these elements
1. Dihydroxyacetone phosphate + NADH => Glycerol 3-phosphate + NAD; catalysed by Glycerol-3-phosphate dehydrogenase [NAD(+)], cytoplasmic (GPD1)
2. α-Linolenoyl-CoA + Glycerol 3-phosphate => Coenzyme A + LysoPA(18:3(9Z,12Z,15Z)/0:0); catalysed by Glycerol-3-phosphate acyltransferase (GNPAT)
3. LysoPA(18:3(9Z,12Z,15Z)/0:0) + Palmitoleyl-CoA => Coenzyme A + PA(18:3(9Z,12Z,15Z)/16:1(9Z)); catalysed by 1-Acyl-sn-glycerol-3-phosphate acyltransferase
4. PA(18:3(9Z,12Z,15Z)/16:1(9Z)) + Water => DG(18:3(9Z,12Z,15Z)/16:1(9Z)/0:0) + Phosphate; catalysed by Phosphatidate phosphatase
5. DG(18:3(9Z,12Z,15Z)/16:1(9Z)/0:0) + Clupanodonoyl-CoA => TG(18:3(9Z,12Z,15Z)/16:1(9Z)/22:5(7Z,10Z,13Z,16Z,19Z)) + Coenzyme A; catalysed by Diacylglycerol O-acyltransferase

## References
PMID 16305752, PMID 16276094, PMID 11860120, PMID 19393038, PMID 11827942, PMID 12077321

Pathway: De Novo Triacylglycerol Biosynthesis TG(18:3(9Z,12Z,15Z)/16:1(9Z)/22:5(7Z,10Z,13Z,16Z,19Z)) (SMP0157888)